One subsystem of AGORA2 Escherichia coli KTE197, a genome-scale metabolic model of Escherichia coli KTE197, version 2.01: 583 reactions and 110 genes.

- ATP + H2O → ADP + H+ + phosphate in the cytosol. Demand for ATP, Cytosolic, no gene assigned.
- → DNA replication in the cytosol. DNA replication, encoded by A155_RS20020 and A155_RS20620 and A155_RS15150 and unknown gene and A155_RS06580 and A155_RS17390 and (WP_000072067.1 or A155_RS00280) and unknown gene and (A155_RS03425 or WP_000918827.1) and A155_RS03645 and A155_RS00270 and unknown genes and A155_RS03595 and A155_RS15840 and A155_RS12080 and (A155_RS07385 or WP_001281242.1) and unknown gene and A155_RS12815 and unknown gene and (A155_RS00265 or WP_000059111.1) and A155_RS21205 and unknown gene.
- → Protein biosynthesis in the cytosol. Protein biosynthesis, encoded by A155_RS00260 and A155_RS15565 and A155_RS13625 and A155_RS10035 and A155_RS15140 and (A155_RS16635 or A155_RS20615) and A155_RS02115 and A155_RS09295 and unknown gene and A155_RS05285 and A155_RS01060 and A155_RS18165 and unknown gene and A155_RS02355 and A155_RS10420 and A155_RS02625 and unknown gene and A155_RS20385 and A155_RS19290 and A155_RS05665 and A155_RS06095 and (WP_000004473.1 or A155_RS02390) and A155_RS20395 and A155_RS07955 and A155_RS19020 and A155_RS02310 and A155_RS02120 and A155_RS02335 and A155_RS17465 and A155_RS02305 and unknown gene and A155_RS02345 and A155_RS02245 and A155_RS10025 and A155_RS02340 and (A155_RS19660 or A155_RS04375) and A155_RS02265 and A155_RS19305 and A155_RS01065 and A155_RS02300 and A155_RS10020 and A155_RS02240 and A155_RS02230 and A155_RS00680 and A155_RS02845 and A155_RS02250 and A155_RS02235 and (A155_RS02330 or A155_RS16640) and A155_RS10030 and A155_RS02225 and A155_RS02630 and A155_RS03430 and A155_RS02275 and A155_RS02850 and A155_RS06625 and A155_RS02255 and A155_RS02280 and A155_RS02285 and A155_RS13810 and A155_RS09250 and A155_RS00675 and A155_RS02270 and A155_RS19295 and A155_RS02950 and A155_RS17370 and A155_RS12865 and A155_RS02220 and A155_RS20390 and A155_RS05650 and A155_RS02315 and A155_RS02290 and A155_RS02320 and A155_RS10040 and A155_RS18155 and A155_RS02260 and A155_RS01905 and A155_RS02295.
- → RNA transcription in the cytosol. RNA transcription, encoded by A155_RS03475 and A155_RS06910 and A155_RS02350 and A155_RS05660 and (WP_000239730.1 or A155_RS00255) and (WP_001031057.1 or A155_RS02930) and A155_RS20380 and (WP_000437375.1 or A155_RS03420) and unknown gene and A155_RS05830 and A155_RS20375 and unknown genes.
Boundary reactions, cytosol, leaves the system: 4-Hydroxy-benzyl alcohol; 5-deoxyribose; 5-Methylthio-D-ribose; S-Adenosyl-4-methylthio-2-oxobutanoate; glycolaldehyde; Hydroquinone; Sodium; Biotin; 5-Deoxyadenosine; glycine betaine; KDO(2)-lipid IV(A) with laurate; [ThiS protein].
Boundary reactions, cytosol, both ways: 4,5-dihydroxy-2,3-pentanedione; Produced biomass; 5,6-Dimethylbenzimidazole; Sulfur; Thiocarboxy-[ThiS protein].
Boundary reactions, extracellular space, both ways: 1,5-Diaminopentane; 1-hydroxy S-ibuprofen; 1-hydroxy S-ibuprofen-glucuronide; 1-OH-midazolam-glucuronide; 1-OH-midazolam; 2-Dehydro-3-deoxy-D-gluconate; 2-Demethylmenaquinone 8; 2-hydroxy-atorvastatin-acid / ortho-hydroxy-atorvastatin acid; 2-hydroxy-atorvastatin-acyl-glucuronide; 2-hydroxy-atorvastatin-lactone / ortho-hydroxy-atorvastatin lactone; 2-hydroxy-atorvastatin-lactone-glucuronide; 2-hydroxy-S-ibuprofen; 2-hydroxy S-ibuprofen-glucuronide; 2-Hydroxyphenylacetate; 2-Oxobutanoate; 2-Hydroxycarbamazepine; 2-Hydroxy Carbamazepine Glucuronide; 2-Hydroxymetronidazole; 2-Hydroxymetronidazole Glucuronide; L-dopa; 3-hydroxy S-ibuprofen; 3-hydroxy S-ibuprofen-glucuronide; 3-methoxy-acetaminophen; 3-Hydroxycarbamazepine; 3-Hydroxy Carbamazepine Glucuronide; 3-Hydroxydesloratadine; 3-Hydroxydesloratadine Glucuronide; 3-Hydroxy N-Desethylamiodarone (3-Hydroxy_MDEA) (M8); 3-Hydroxy N-Desethylamiodarone Glucuronide (3-Hydroxy_MDEA_Glc) (M15); 3-Hydroxymorphinan; 3-Hydroxymorphinan O-Glucuronide; 4-Aminobutanoate; 4-Aminobenzoate; 4-Dehydroxytempol; 4-Dehydroxytempol 1-O-Glucuronide; 4-OH-midazolam-glucuronide; (4-hydroxyphenyl)acetaldehyde; 4-Hydroxydiclofenac; 4-Hydroxydiclofenac Glucuronide; 4-Hydroxybenzyl Ketoprofen; 4-Hydroxybenzyl Ketoprofen Glucuronide; 4-Hydroxy Levamisole (M1); 4-Hydroxy Levamisole Glucuronide; 4-Hydroxymethamphetamine; 4-Hydroxymethamphetamine Glucuronide; 4-Hydroxypropanolol; 4-Hydroxypropranolol Glucuronide; 4-Hydroxytriazolam; 4-Hydroxy Triazolam Glucuronide; 4-Hydroxyvoriconazole; 4-Hydroxyvoriconazole Glucuronide; 4-OH-midazolam; 5-Aminosalicylic Acid (Mesalamine); 5-Fluorouracil; 5-Methyltetrahydrofolate; 5-Hydroxy-Sulfapyridine; 5-Hydroxy-Sulfapyridine-O-Glucuronide; 5-hydroxy-fluvastatin; 5-hydroxy-fluvastatin-glucuronide; 6-beta-OH-gliclazide; 6-beta-OH-gliclazide-glucuronide; 6-hydroxy-fluvastatin; 6-hydroxy-fluvastatin-glucuronide; 7-Aminoclonazepam; 7-beta-OH-gliclazide; 7-beta-OH-gliclazide-glucuronide; 7-Dehydrochenodeoxycholate; 3alpha,12alpha-Dihydroxy-7-oxo-5beta-cholanate; 7-hydroxy-Efavirenz; 7-hydroxy-Efavirenz Glucuronide; 8,14-Dihydroxyefavirenz; 8,14-Dihydroxyefavirenz Glucuronide; 8-hydroxy-Efavirenz; 8-hydroxy-Efavirenz Glucuronide; chenodeoxycholate; L-cysteate(1-); N-Hydroxylated Phenacetin; N-Hydroxylated Phenacetin Glucuronide; R-6-Hydroxywarfarin; R-6-Hydroxywarfarin Glucuronate; R-7-Hydroxywarfarin; R-7-Hydroxy Warfarin Glucuronate; R-8-Hydroxywarfarin; R-8-Hydroxywarfarin Glucuronate; S-4-Hydroxywarfarin; S-4-Hydroxywarfarin Glucuronate; S-6-Hydroxywarfarin; S-6-Hydroxywarfarin Glucuronate; Acetate; N-Acetyl-5-Aminosalicylic Acid; Acetyl 4-Aminobenzoylglycine; Acetyl 4-Aminobenzoylglycine Glucuronide; Acetoacetate; Acetaldehyde; N-acetyl-D-glucosamine; N-Acetylisoniazid; acetaminophen/ paracetamol; Acetaminophen Glucuronide; Acetaminophen glucuronide; Adenosine; Adenosylcobalamin; 2-Oxoglutarate; D-alanine; L-alanine; L-alanyl-L-aspartate; L-alanyl-L-glutamine; L-alanyl-L-glutamate; L-alanylglycine; L-alanyl-L-histidine; L-alanyl-L-leucine; L-alanyl-L-threonine; Allantoin; 4-Hydroxyalprazolam; 4-Hydroxyalprazolam Glucuronide; Alpha-Hydroxyalprazolam; Alpha-Hydroxyalprazolam Glucuronide; Desmethylalfentanil (AM14); Desmethylalfentanil Glucuronide (AM14 Glucuronide); AM1c (cyclosporine); AM1c-glucuronide (cyclosporine); N-(4-Hydroxyphenyl)Propanamide (AM5); N-(4-Hydroxyphenyl)Propanamide Glucuronide (AM5 Glucuronide); Desmethylnoralfentanil (AM6); Desmethylnoralfentanil Glucuronide (AM6 Glucuronide); Amiodarone; Carboxylamiodarone (M12); Carboxylamiodarone Glucuronide (M19); Amiodarone Glucuronide (M16); 4-Aminobenzoylglycine; 4-Aminobenzoylglycine Glucuronide; Oxidation Product Of M3 M6; Amantadine M6 Glucuronide; 7-Amino Nitrozepam; L-arabinose; Arbutin; L-arginine; L-asparagine; arsenite; arsenate; L-aspartate; atorvastatin-acid; atorvastatin-acyl-glucuronide / G2; atorvastatin-ether-glucuronide -G1; atorvastatin-lactone; atorvastatin-lactone-ether-glucuronide / G3; (Bis-(P-Hydroxyphenyl)-Pyridyl-2-Methane; Bis-(P-Hydroxy-Phenyl)-Pyridyl-2-Methane Glucuronide; BILR 355; BILR M10; BILR M12.
Boundary reactions, extracellular space, both ways: BILR M14; BILR M15; BILR M16; BILR M7; Bosentan; Bosentan Glucuronide; Biotin; Butyrate; butanesulfonate; benzoate; Benzoic Acid Glucuronide; Benzamide; calcium(2+); S-carboxy ibuprofen; S-carboxy ibuprofen glucuronide; Cob(I)alamin; Cob(II)alamin; Carbamazepine; Carbamazepine Glucuronide; Cadmium; CD6168; CD6168 Glucuronide; L-cysteinylglycine; Chloramphenicol; Chloramphenicol 3-Glucuronide; Choline; Cholate; Citrate; Chloride; Celecoxib; Carboxycelecoxib; Carboxycelecoxib Glucuronide; Celecoxib Glucuronide; Clopidogrel Carboxylic Acid; Clopidogrel Acyl-Beta-D-Glucuronide; Carbon dioxide; Co2+; L-Carnitine; cerivastatin-M1; cerivastatin-M23; cytosine; crotonobetaine; Cu2+; cerivastatin-M1-glucuronide; cerivastatin-M23-glucuronide; Cyanate; Cytidine; Clonazepam; Deaminated Amiodarone (M5); Deaminated Amiodarone Glucuronide (M14); 2-deoxyadenosine; Diclofenac; Diclofenac Acyl Glucuronide; deoxycholic acid; Deoxycytidine; Di-N-Desethylamiodarone (DDEA); Di-N-Desethylamiodarone Glucuronide Conjugate (DDEA_Glc); Desmethylastemizole; Desmethylastemozole Glucuronide; Gemcitabine; 2,2-Difluorodeoxyuridine; glycochenodeoxycholate; Deoxyguanosine; 2,3-dihydroxicinnamic acid; 3-(2,3-Dihydroxyphenyl)propanoate; Digoxin; Digoxin 16-Glucuronide; Deoxyinosine; Deleobuvir; Deleobuvir Glucuronide; Dimethylamine; Dimethyl sulfide; Dimethyl sulfoxide; 5-O-Desmethyl Donepezil; 6-O-Desmethyldonepezil; Donepezil Metabolite M11; Donepezil Metabolite M12; Donepezil Metabolite M13; Donepezil Metabolite M14; Donepezil Metabolite M9; Etravarine Dihydroxylated (M4, M5, M6); Etravarine Dihydroxylated Glucuronide; Dihydroxyvoriconazole; Dihydroxyvoriconazole Glucuronide; Dopamine; 2-deoxy-D-ribose; Deoxyuridine; Dextrorphan; Dextrorphan O-Glucuronide; Efavirenz; Efavirenz Glucuronide; Eltrombopag; Eltrombopag Glucuronide (M2); Eltrombopag M3 (Glucuronide Conjugate); Eltrombopag M4 (Glucuronide Conjugate); Estradiol c; 17beta-estradiol 3-glucosiduronic acid; Estriol c; 16-Glucuronide-estriol; Estrone cytosol; estrone 3-glucosiduronic acid; Ethanolamine; ethanesulfonate; Ethanol; Ezetimibe; Ezetimibe Glucuronide; formaldehyde; 5-Fluorocytosine; Fe2+; Fe3+; Ferrichrome; Folate; Formate; D-Fructose; D-Fructuronate; L-Fucose 1-phosphate; Fumarate; fluvastatin; fluvstatin-glucuronide; des-isopropyl-dihydro-fluvastatin-tetranor; des-isopropyl-dihydro-fluvastatin-tetranor-glucuronide; D-Glucose 6-phosphate; D-Galactose; D-Galactarate; D-Galactonate; galactitol; D-Galacturonate; D-Glucosamine; gamma-butyrobetaine; glycocholate; glucuronide-conjugate of 3-methoxy-acetaminophen; D-glucose; D-gluconate; D-glucarate(2-); D-glucuronate; L-glutamine; Galantamine; Galantamine Glucuronide; L-glutamate; Glycine; Glycyl-L-asparagine; Glycyl-L-aspartate; glycine betaine; Glycerol; Glycerol 3-phosphate; glycolate; Gly-Cys; Glycyl-L-glutamine; Glycyl-L-glutamate; Glycylleucine.
Boundary reactions, extracellular space, both ways: Glycyl-L-methionine; Glycylphenylalanine; Glycylproline; Glycyl-L-tyrosine; Gemfibrozil; Gemfibrozil 1-O-Beta-Glucuronide; Gemfibrozil M1 (4-Ring Hydroxylated Metabolite); Gemfibrozil M2 (Benzyl Alcohol Metabolite); Gemfibrozil M3 (Benzoic Acid Metabolite); M3 Glucuronide; M2 Glucuronide; M1 Glucuronide; Guanosine; glucuronide-thiomethyl-acetaminophen conjugate; proton; Hydrogen; Water; Hexadecanoate (n-C16:0); hexanesulfonate; Hg2+; L-histidine; Hesperetin; Hesperetin 3,7-Diglucuronide; Hesperetin 3-O-Glucuronide (Aglycone Of Hesperidin); Hesperetin 3-O-Sulfate; Hesperetin 3-O-Glucuronide 7-Sulfate; Hesperetin 7-O-Glucuronide (Aglycone Of Hesperidin); Hesperetin 7-O-Sulfate; Hesperetin 7-O-Glucuronide 3-Sulfate; Hypoxanthine; ibuprofen-S; ibuprofen acyl glucuronide; L-Idonate; L-isoleucine; Indomethacin; Indomethacin Glucuronide; indole-3-acetate; Indole; Inosine; Indinavir; Indanyl Glucuronide M1; Isethionic acid; Isoniazid; Isosorbide 5-Mononitrate; Isosorbide 5-Mononitrate 2-Beta-D-Glucuronide; potassium; Ketoprofen (2-(3-Benzoylphenyl)Propionic Acid); Ketoprofen Glucuronide; D-lactate; L-lactate; Lactulose; Lactose; L-leucine; Losartan-E3174/ losartan-M6; Losartan; Losartan-N1-glucuronide; Losartan-M4 (glucuronide derivative); Losartan-N2-glucuronide / Losartan-M7; L-lysine; L-malate; Maltose; Maltohexaose; maltotriose; D-Mannose; D-Mannose 6-phosphate; mannotriose (beta-1,4); Midazolam; Midazolam Glucuronide; Midazolam-Glucuronide; Melibiose; methanol; D-Methionine; L-methionine; L-methionyl-L-alanine; L-methionine-R-sulfoxide; L-Methionine Sulfoxide; magnesium; Misonidazole; Misonidazole Glucuronide; Mn2+; D-Mannitol; 3-(n-Morpholino)Propanesulfonic Acid; Menaquinone 7; Menaquinone 8; Morphine; Morphine 3-Glucuronide; Morphine 6-Glucuronide; methanesulfonate; Metronidazole; Metronidazole Beta-D-Glucuronide; Sodium; Nicotinate; Nicotinamide; Nitrosochloramphenicol; Ammonium; NMN; Nitrite; Nitrate; Nisoldipine (M5); Nisoldipine (M5) Glucuronide; Norverapamil; Norverapamil Glucuronide; Nitrazepam, Benzalin, Neozepam; O2; octadecanoate (n-C18:0); O-Desmethylepigalantamine; O-Desmethylepigalantamine Glucuronide; O-Desmethylgalantamine; O-Desmethylgalantamine Glucuronide; Etravarine Monohydroxylated (M1, M2, M3); Etravarine Monohydroxylated Glucuronide (M7); P-Hydroxyphenobarbital; Phenobarbital O-Glucuronide; Ornithine; oxalate(2-); phenylacetate; Lead; p-Cresol; L-phenylalanine; Protoheme; p-hydroxyphenylpropionic acid; 3-(3-Hydroxyphenyl)Propionate Glucuronide; Phenacetin Glucuronide; hydrogenphosphate; Pimelate; (R)-Pantothenate; Propionate; Diphosphate; Phenylpropanoate; L-proline; Probenecid; Probenecid Acyl Beta-D-Glucuronide; Prontosil; Prontosil Glucuronide; Propranolol; Propranolol Glucuronide; Paroxetine Mi; Paroxetine Mii; Paroxetine Mii Glucuronide; Paroxetine Mi Glucuronide; Putrescine; pitavastatin; pitavastatin-glucuronide; pravastatin; pravastatin glucuronide; Pyridoxamine; Pyridoxal; Pyridoxine; R406; Lactam N-Glucuronide Of R406.
Boundary reactions, extracellular space, both ways: R529; Glucuronide R529; R788 (Fostamatinib); Regorafenib; regorafenib-N-ß-glucuronide; Repaglinide; Repaglinide Acyl-Beta-D-Glucuronide; D-ribose; Riboflavin; L-Rhamnose; SKF 104557 (N-Despropyl Ropinirole); SKF 104557 Carbamyl Glucuronide; SKF 96990; SKF 96990 Glucuronide; Hydroxy Ropinirole; SKF 89124 Glucuronide; rosuvastatin; rosuvastatin-glucuronide; Salicin; Sb-611855 (Intermediate Of M3); Sb_Y (Intermediate Of M4); D-glucitol; SCH 488128; SCH 57871; SCH 57871 Glucuronide; selenate; selenite; D-serine; L-serine; Nw 1689 (N-Dealkylated Safinamide); Nw 1689 Acyl Glucuronide; Sulfathiazole; Sulfathiazole Glucuronide; Siroheme; simvastatin-acyl-glucuronide; 2-Sulfamoylacetylphenol; 2-Sulfamoylacetylphenol Glucuronide; simvastatin dihydroxy acid form; SN-38; SN38 glucuronide; sulfate; Spermidine; Sulfinpyrazone; Sulfinpyrazone Glucuronide; Sulfinpyrazone Sulfone; Sulfinpyrazone Sulfone Glucuronide; Sitagliptin; Sitagliptin M3 (Ether Glucuronide Conjugate Of A Hydroxylated Derivative); Sitagliptin M4 (N-Carbomyl Glucuronide Conjugate); Stachyose; Succinate; Sucrose; sulfoacetate; D-Tagaturonate; N-(2-Methyl-3-Chlorophenyl)-Anthranilic Acid; Taurine; taurocholate; taurochenodeoxycholate; Taurodeoxycholic acid; Troglitazone; Troglitazone Glucuronide; 5,6,7,8-Tetrahydrofolate; Thiamin; L-threonine; thiomethyl-sulphoxide-conjugate-acetaminophen; Thymidine; Tolfenamic Acid; Tolfenamic Acid 1A; Tolfenamic Acid 1B; Tolfenamic Acid 1X; Tolfenamic Acid 2; Tolfenamic Acid 2A; Tolfenamic Acid 3; Tolfenamic Acid 4; N-(2-Hydroxymethyl-3-Chlorophenyl)-Anthranilic Acid; N-(2-Hydroxymethyl-3-Chloro-4-Hydroxyphenyl)-Anthranilic Acid; N-(2-Formyl-3-Chlorophenyl) Anthranilic Acid; N-(2-Methyl-3- Chloro-4-Hydroxyphenyl)-Anthranilic Acid; Tolfenamic Acid M4A; N-(2-Methyl-3-Chloro-5-Hydroxyphenyl)-Anthranilic Acid; Tolfenamic Acid M5A; Tolfenamic Acid M5B; N-(2-Carboxy-3-Chlorophenyl)-Anthranilic Acid; N-(2-Methyl-3-Chloro-4-Metoxyphenyl)-Anthranilic Acid; Telmisartan; Telmisartan Glucuronide; trimethylamine; thiomethyl-conjugate-acetaminophen; Trimethylamine N-oxide; Tolcapone; Tolcapone N-Acetyl Amino Metabolite; Tolcapone N-Acetyl Amino Glucuronide; Tolcapone Amine Derivative; Tolcapone Amine Glucuronide; Tolcapone 3-Beta-D-Glucuronide; Tempol 1-O-Glucuronide And 4-O-Glucoside; Tempol 4-O-Glucoside; Tempol 4-O-Glucuronide; Tempol Hydroxylamine; Trehalose; L-tryptophan; thiomethyl-sulphoxide-acetaminophen-glucuronide; thiosulfate(2-); tetradecanoate (n-C14:0); L-tyrosine; uracil; Uridine; L-valine; Xanthine; xanthosine; aldehydo-D-xylose; Zinc.

Genes: A155_RS20020, A155_RS20620, A155_RS15150, A155_RS06580, A155_RS17390, WP_000072067.1, A155_RS00280, A155_RS03425, WP_000918827.1, A155_RS03645, A155_RS00270, A155_RS03595, A155_RS15840, A155_RS12080, A155_RS07385, WP_001281242.1, A155_RS12815, A155_RS00265, WP_000059111.1, A155_RS21205, A155_RS00260, A155_RS15565, A155_RS13625, A155_RS10035, A155_RS15140, A155_RS16635, A155_RS20615, A155_RS02115, A155_RS09295, A155_RS05285, A155_RS01060, A155_RS18165, A155_RS02355, A155_RS10420, A155_RS02625, A155_RS20385, A155_RS19290, A155_RS05665, A155_RS06095, WP_000004473.1, A155_RS02390, A155_RS20395, A155_RS07955, A155_RS19020, A155_RS02310, A155_RS02120, A155_RS02335, A155_RS17465, A155_RS02305, A155_RS02345, A155_RS02245, A155_RS10025, A155_RS02340, A155_RS19660, A155_RS04375, A155_RS02265, A155_RS19305, A155_RS01065, A155_RS02300, A155_RS10020, A155_RS02240, A155_RS02230, A155_RS00680, A155_RS02845, A155_RS02250, A155_RS02235, A155_RS02330, A155_RS16640, A155_RS10030, A155_RS02225, A155_RS02630, A155_RS03430, A155_RS02275, A155_RS02850, A155_RS06625, A155_RS02255, A155_RS02280, A155_RS02285, A155_RS13810, A155_RS09250, A155_RS00675, A155_RS02270, A155_RS19295, A155_RS02950, A155_RS17370, A155_RS12865, A155_RS02220, A155_RS20390, A155_RS05650, A155_RS02315, A155_RS02290, A155_RS02320, A155_RS10040, A155_RS18155, A155_RS02260, A155_RS01905, A155_RS02295, A155_RS03475, A155_RS06910, A155_RS02350, A155_RS05660, WP_000239730.1, A155_RS00255, WP_001031057.1, A155_RS02930, A155_RS20380, WP_000437375.1, A155_RS03420, A155_RS05830, A155_RS20375

Subsystem: Exchange/demand reaction